photorespiration in Arabidopsis thaliana
Subsystem of ArabidopsisCoreModel (SysBioInra/RBApy), a genome-scale metabolic model of Arabidopsis thaliana. It holds 11 reactions and 29 genes.

1. RuBisCO, EC 4.1.1.39
   O2, oxygen + Ribulose 1,5-bisphosphate -> 2 H+, proton + 3-Phosphoglycerate + 2-Phosphoglycolate  (chloroplast)
   Genes: 8*(rbcL) and 8*(RBCS1B or RBCS2B or RBCS1A or RBCS3B)

2. PGCA phosphorylase, EC 3.1.3.18
   H2O, water + 2-Phosphoglycolate -> Orthophosphate + Glycolate  (chloroplast)
   Genes: PGLP1 or AT5G36790 or PGLP2

3. Catalase, EC 1.11.1.6
   2 Hydrogen peroxide -> O2, oxygen + 2 H2O, water  (peroxisome)
   Genes: 4*(CAT3 or CAT1 or CAT2)

4. GCA oxidase, EC 1.1.3.15
   Glycolate + O2, oxygen -> Glyoxylate + Hydrogen peroxide  (peroxisome)
   Genes: GOX1 or GOX2 or HAOX2 or GOX3

5. Mal dehydrogenase, EC 1.1.1.37
   Nicotinamide adenine dinucleotide + Malate <-> Nicotinamide adenine dinucleotide - reduced + H+, proton + Oxaloacetate  (peroxisome)
   Genes: PMDH1 or PMDH2

6. GCEA dehydrogenase, EC 1.1.1.29
   Hydroxypyruvate + Nicotinamide adenine dinucleotide - reduced + H+, proton -> Glycerate + Nicotinamide adenine dinucleotide  (peroxisome)
   Genes: HPR

7. GCEA kinase, EC 2.7.1.31
   Adenosine triphosphate + Glycerate -> H+, proton + Adenosine diphosphate + 3-Phosphoglycerate  (chloroplast)
   Genes: AT1G80380

8. Gly dehydrogenase, EC 1.4.4.2
   H+, proton + Glycine + Lipoylprotein -> CO2, carbon dioxide + Aminomethyldihydrolipoylprotein  (mitochondrion)
   Genes: 2*(GLDP1 or GLDP2)

9. Aminomethyltransferase, EC 2.1.2.10
   Aminomethyldihydrolipoylprotein + 5,6,7,8-Tetrahydrofolate -> Dihydrolipolprotein + 5,10-Methylenetetrahydrofolate + Ammonia  (mitochondrion)
   Genes: AT1G11860

10. DHL dehydrogenase, EC 1.8.1.4
   Nicotinamide adenine dinucleotide + Dihydrolipolprotein -> H+, proton + Nicotinamide adenine dinucleotide - reduced + Lipoylprotein  (mitochondrion)
   Genes: 2*(mtLPD1 or mtLPD2)

11. Gly hydroxymethyltransferase, EC 2.1.2.1
   H2O, water + Glycine + 5,10-Methylenetetrahydrofolate <-> 5,6,7,8-Tetrahydrofolate + Serine  (mitochondrion)
   Genes: 4*(SHM1 or SHM2)